Serinicoccus-marinus (paromita98/RECONSTRUCTION-OF-GENOME-SCALE-METABOLIC-MODEL): L-leucine degradation IV (Stickland reaction)
Organism: Serinicoccus marinus
3 reactions and 1 gene.

1. L-Leucine:2-oxoglutarate aminotransferase (rxn00806_c0), EC 2.6.1.42
   2-Oxoglutarate + L-Leucine <=> L-Glutamate + 4MOP  (cytosol)
   Genes: NZ_CP043808_1_712920_713936

2. L-Valine:2-oxoglutarate aminotransferase (rxn00903_c0), EC 2.6.1.42
   2-Oxoglutarate + L-Valine <=> L-Glutamate + 3-Methyl-2-oxobutanoate  (cytosol)
   Genes: NZ_CP043808_1_712920_713936

3. L-Isoleucine:2-oxoglutarate aminotransferase (rxn01575_c0), EC 2.6.1.42
   2-Oxoglutarate + L-Isoleucine <=> L-Glutamate + 3MOP  (cytosol)
   Genes: NZ_CP043808_1_712920_713936